AGORA2 Staphylococcus aureus subsp aureus VRS10: Reactions with no subsystem
Organism: Staphylococcus aureus subsp aureus VRS10
13 reactions and 19 genes.

reaction | equation | compartment | EC | gene rule | PMID
ATPS4: ATP synthase (four protons for one ATP) | ADP [cytosol] + 4 H+ [extracellular space] + phosphate [cytosol] → ATP [cytosol] + H2O [cytosol] + 3 H+ [cytosol] | several | 3.6.3.14 | MQS_RS15945 and MQS_RS15950 and unknown gene and MQS_RS15965 and unknown genes and MQS_RS15955 and MQS_RS15960 | -
CYTBD: cytochrome oxidase bd (ubiquinol-8: 2 protons) | 2 H+ [cytosol] + 0.5 O2 [cytosol] + Ubiquinol-8 [cytosol] → H2O [cytosol] + 2 H+ [extracellular space] + Ubiquinone-8 [cytosol] | several | 1.10.3.14 | 1116223.3.962.peg or 1116223.3.963.peg | -
HYD1: hydrogenase (ubiquinone-8: 2 protons) | Hydrogen [cytosol] + 2 H+ [cytosol] + Ubiquinone-8 [cytosol] → 2 H+ [extracellular space] + Ubiquinol-8 [cytosol] | several | 1.12.99.6 | unknown genes and MQS_RS10355 and unknown genes | -
NADH5: NADH dehydrogenase (ubiquinone-8 ) | H+ + NADH + Ubiquinone-8 → NAD+ + Ubiquinol-8 | cytosol | 1.6.5.3 | (MQS_RS09650 or MQS_RS09635) or MQS_RS07550 | -
NO3R1: Nitrate reductase (Ubiquinol-8) | 2 H+ [cytosol] + Nitrate [cytosol] + Ubiquinol-8 [cytosol] → H2O [cytosol] + 2 H+ [extracellular space] + Nitrite [cytosol] + Ubiquinone-8 [cytosol] | several | 1.7.99.4 | 1116223.3.2345_3.peg or 1116223.3.2346_4.peg or 1116223.3.2347_2.peg or 1116223.3.2348_1.peg | -
CYOmq: Cytochrome oxidase, proton pump (Menaquinol) | 4 H+ [cytosol] + Menaquinol 8 [cytosol] + 0.5 O2 [cytosol] → H2O [cytosol] + 4 H+ [extracellular space] + Menaquinone 8 [cytosol] | several | 1.10.3.12 | 1116223.3.934_10.peg or 1116223.3.935_9.peg or 1116223.3.936_11.peg or 1116223.3.937_12.peg | -
NADH10: NADH dehydrogenase (menaquinone-8 & 0 protons) | H+ + Menaquinone 8 + NADH → Menaquinol 8 + NAD+ | cytosol | 1.6.5.3 | (MQS_RS09650 or MQS_RS09635) or MQS_RS07550 | -
CYTBD2: cytochrome oxidase bd (menaquinol-8: 2 protons) | 2 H+ [cytosol] + Menaquinol 8 [cytosol] + 0.5 O2 [cytosol] → H2O [cytosol] + 2 H+ [extracellular space] + Menaquinone 8 [cytosol] | several | 1.10.3.12 | 1116223.3.962.peg or 1116223.3.963.peg | -
bio1 | 0.0079397 10-Formyltetrahydrofolate + 0.0079397 2-Demethylmenaquinone 8 + 0.0079397 5-Methyltetrahydrofolate + 0.0079397 acyl carrier protein + 0.0018061 Peptidoglycan polymer (n subunits) + 0.0079397 Adenosylcobalamin + 0.0018061 Anteisoheptadecanoyllipoteichoic acid (n=24), linked, unsubstituted + 0.0018061 Anteisoheptadecanoyllipoteichoic acid (n=24), linked, N-acetyl-D-glucosamine + 0.0018061 Anteisoheptadecanoyllipoteichoic acid (n=24), linked, D-alanine substituted + 0.0018061 Anteisoheptadecanoyllipoteichoic acid (n=24), linked, glucose substituted + 0.26756 L-alanine + 0.0079397 S-Adenosyl-L-methionine + 0.1934 L-arginine + 0.14833 L-asparagine + 0.14833 L-aspartate + 41.2914 ATP + 0.0079397 calcium(2+) + 0.0079397 Chloride + 0.0085871 cardiolipin (tetraoctadecanoyl, n-C18:0) + 0.0085871 cardiolipin (14-methyl-hexadecanoyl, anteiso-C17) + 0.0085871 cardiolipin (15-methyl-hexadecanoyl, iso-C17) + 0.0079397 CoA + 0.0079397 Co2+ + 0.026124 CTP + 0.0079397 Cu2+ + 0.056954 L-cysteine + 0.018062 dATP + 0.008816 dCTP + 0.008816 dGTP + DNA replication + 0.018062 dTTP + 0.0079397 FAD + 0.0079397 Fe2+ + 0.0079397 Fe3+ + 0.261 L-glutamine + 0.261 L-glutamate + 0.40933 Glycine + 0.0018061 glycerol teichoic acid (n=45), linked, unsubstituted + 0.0018061 glycerol teichoic acid (n=45), linked, D-ala substituted + 0.0018061 glycerol teichoic acid (n=45), linked, glucose substituted + 0.0079397 Reduced glutathione + 0.042403 GTP + 41.257 H+ + 0.081948 L-histidine + 0.0018061 Isoheptadecanoyllipoteichoic acid (n=24), linked, unsubstituted + 0.0018061 Isoheptadecanoyllipoteichoic acid (n=24), linked, N-acetyl-D-glucosamine + 0.0018061 Isoheptadecanoyllipoteichoic acid (n=24), linked, D-alanine substituted + 0.0018061 Isoheptadecanoyllipoteichoic acid (n=24), linked, glucose substituted + 0.27043 L-isoleucine + 0.0079397 potassium + 0.34746 L-leucine + 0.3237 L-lysine + 0.1135 L-methionine + 0.0079397 magnesium + 0.0079397 Mn2+ + 0.0079397 Menaquinone 8 + 0.0079397 NAD+ + 0.0079397 NADP+ + 0.0085871 phosphatidylethanolamine (dioctadecanoyl, n-C18:0) + 0.0085871 Phosphatidylethanolamine (14-methyl-hexadecanoyl, anteiso-C17) + 0.0085871 Phosphatidylethanolamine (15-methyl-hexadecanoyl, iso-C17) + 0.0085871 Phosphatidylglycerol (dioctadecanoyl, n-C18:0) + 0.0085871 Phosphatidylglycerol (14-methyl-hexadecanoyl, anteiso-C17) + 0.0085871 Phosphatidylglycerol (15-methyl-hexadecanoyl, iso-C17) + 0.17619 L-phenylalanine + 0.0079397 Protoheme + 0.16103 L-proline + Protein biosynthesis + 0.0079397 Putrescine + 0.0079397 Pyridoxal 5-phosphate + 0.0079397 Ubiquinone-8 + 0.0079397 Riboflavin + RNA transcription + 0.21675 L-serine + 0.0079397 Siroheme + 0.0079397 sulfate + 0.0079397 Spermidine + 0.0018061 Stearoyllipoteichoic acid (n=24), linked, unsubstituted + 0.0018061 Stearoyllipoteichoic acid (n=24), linked, N-acetyl-D-glucosamine + 0.0018061 Stearoyllipoteichoic acid (n=24), linked, D-alanine substituted + 0.0018061 Stearoyllipoteichoic acid (n=24), linked, glucose substituted + 0.0018061 minor teichoic acid (acetylgalactosamine glucose phosphate, n=30) + 0.001806 teichuronic acid (GlcA + GalNac, 45 repeating unit) + 0.0079397 5,6,7,8-Tetrahydrofolate + 0.0079397 Thiamine diphosphate + 0.18684 L-threonine + 0.054496 L-tryptophan + 0.11104 L-tyrosine + 0.0018061 Undecaprenyl diphosphate + 0.001806 UDP-D-glucuronate + 0.028225 UTP + 0.30772 L-valine + 0.0079397 Zinc → 0.0072242 Peptidoglycan polymer (n-1 subunits) + 41.257 ADP + 0.0079397 apoprotein + Produced biomass + 0.0079397 Cobinamide + 0.0079397 5,6-Dimethylbenzimidazole + 45.354 H2O + 41.2491 phosphate + 0.1849 Diphosphate | cytosol | - | - | -
NO3R2: Nitrate reductase (Menaquinol-8) | 2 H+ [cytosol] + Menaquinol 8 [cytosol] + Nitrate [cytosol] → H2O [cytosol] + 2 H+ [extracellular space] + Menaquinone 8 [cytosol] + Nitrite [cytosol] | several | 1.7.99.4 | 1116223.3.2345_3.peg or 1116223.3.2346_4.peg or 1116223.3.2347_2.peg or 1116223.3.2348_1.peg | -
TMAOR1: Trimethylamine N-oxide reductase (menaquinol 8) | H+ + Menaquinol 8 + Trimethylamine N-oxide → H2O + Menaquinone 8 + trimethylamine | cytosol | 1.6.6.9 | - | -
NADH9: NADH dehydrogenase (demethylmenaquinone-8 & 0 protons) | 2-Demethylmenaquinone 8 + H+ + NADH → 2-Demethylmenaquinol 8 + NAD+ | cytosol | 1.6.5.3 | (MQS_RS09635 or MQS_RS09650) or MQS_RS07550 | -
TMAOR2: Trimethylamine N-oxide reductase (demethylmenaquinol 8) | 2-Demethylmenaquinol 8 + H+ + Trimethylamine N-oxide → 2-Demethylmenaquinone 8 + H2O + trimethylamine | cytosol | 1.6.6.9 | - | -

Genes: MQS_RS15945, MQS_RS15950, MQS_RS15965, MQS_RS15955, MQS_RS15960, 1116223.3.934_10.peg, 1116223.3.935_9.peg, 1116223.3.936_11.peg, 1116223.3.937_12.peg, 1116223.3.962.peg, 1116223.3.963.peg, MQS_RS10355, MQS_RS09650, MQS_RS09635, MQS_RS07550, 1116223.3.2345_3.peg, 1116223.3.2346_4.peg, 1116223.3.2347_2.peg, 1116223.3.2348_1.peg